blankName (saracardoso/Metabolic_Models): Transport reactions (part 9 of 21)
Organism: Homo sapiens
4034 reactions and 586 genes.

reaction | equation | compartment | EC | gene rule | PMID
MAR00087: B-Alanine Secretion via Secretory Vesicle (ATP Driven) | ATP [cytosol] + beta-alanine [cytosol] + H2O [cytosol] -> ADP [cytosol] + beta-alanine [extracellular] + H+ [cytosol] + Pi [cytosol] | several | 2.3.1.65 | SLC32A1 | 12750892, 15383652 Closed in the default model.
MAR09602 | beta-alanine [extracellular] + 2 chloride [extracellular] + 3 Na+ [extracellular] -> beta-alanine [cytosol] + 2 chloride [cytosol] + 3 Na+ [cytosol] | several | - | SLC6A12 | - Closed in the default model.
MAR06866: Transport of Beta Alanine by Pat1 in Renal And Intestinal Cells | beta-alanine [extracellular] + H+ [extracellular] -> beta-alanine [cytosol] + H+ [cytosol] | several | - | SLC36A1 | 17123464, 18400692, 11390972, 15345686, 18195088
MAR09603 | betaine [extracellular] + 2 chloride [extracellular] + 3 Na+ [extracellular] -> betaine [cytosol] + 2 chloride [cytosol] + 3 Na+ [cytosol] | several | - | SLC6A12 | - Closed in the default model.
MAR09613 | 4-aminobutyrate [extracellular] + chloride [extracellular] + 2 Na+ [extracellular] -> 4-aminobutyrate [cytosol] + chloride [cytosol] + 2 Na+ [cytosol] | several | - | SLC6A13 or SLC6A11 or SLC6A1 | - Closed in the default model.
MAR09620 | chloride [extracellular] + choline [extracellular] + Na+ [extracellular] -> chloride [cytosol] + choline [cytosol] + Na+ [cytosol] | several | - | SLC5A7 | - Closed in the default model.
MAR04954 | choline [cytosol] <-> choline [extracellular] | several | - | SLC44A1 or SLC22A2 or SLC44A2 or SLC44A5 or SLC44A3 or SLC22A1 or SLC22A5 or SLC44A4 | 16636297, 18632827, 8707261
MAR07734 | choline [extracellular] + Na+ [extracellular] -> choline [cytosol] + Na+ [cytosol] | several | - | SLC5A7 | - Closed in the default model.
MAR08657 | choline [cytosol] -> choline [mitochondria] | several | - | - | - Closed in the default model.
MAR08361 | choline [cytosol] -> choline [nucleus] | several | - | - | - Closed in the default model.
MAR08524 | choline [cytosol] -> choline [Golgi apparatus] | several | - | - | - Closed in the default model.
MAR08526 | choline [cytosol] -> choline [endoplasmic reticulum] | several | - | - | - Closed in the default model.
MAR00126: Chloride Transport via Hydroxide Antiport (2:1) | 2 chloride [extracellular] + H2O [cytosol] -> 2 chloride [cytosol] + H2O [extracellular] | several | 2.7.3.2 | SLC26A6 | 12759755
MAR02388: Neurotransmitter:Sodium Symporter (Nss) Tcdb:2.A.22.3.3 | chloride [extracellular] + Na+ [extracellular] + taurine [extracellular] -> chloride [cytosol] + Na+ [cytosol] + taurine [cytosol] | several | 2.3.1.86 | SLC6A6 | 12719981
MAR04986 | taurine [cytosol] <-> taurine [peroxisome] | several | - | SLC6A6 | -
MAR05452 | Na+ [cytosol] + taurine [cytosol] <-> Na+ [peroxisome] + taurine [peroxisome] | several | - | SLC6A6 | -
MAR08995: Secretion of Taurine | taurine [cytosol] -> taurine [extracellular] | several | - | - | 14992263
MAR05451 | 2 Na+ [extracellular] + taurine [extracellular] -> 2 Na+ [cytosol] + taurine [cytosol] | several | - | SLC6A6 | -
MAR07589: Transport of Taurine by Pat1 | H+ [extracellular] + taurine [extracellular] -> H+ [cytosol] + taurine [cytosol] | several | - | SLC36A1 | 19074966, 18195088, 18400692, 15345686, 17123464, 11416204
MAR09170: Transport of Guanidinoacetic Acid | chloride [extracellular] + 2 Na+ [extracellular] + guanidinoacetate [extracellular] -> chloride [cytosol] + guanidinoacetate [cytosol] + 2 Na+ [cytosol] | several | - | - | - Closed in the default model.
MAR09186: Transport of Guanidinoacetic Acid | guanidinoacetate [extracellular] <-> guanidinoacetate [cytosol] | several | - | - | -
MAR09459: Transport of 3-Ureidopropionate | chloride [extracellular] + 2 Na+ [extracellular] + 3-ureidopropionate [extracellular] -> 3-ureidopropionate [cytosol] + chloride [cytosol] + 2 Na+ [cytosol] | several | - | - | - Closed in the default model.
MAR02279: Facilitated Diffusion | L-carnitine [cytosol] + linoleic-carnitine [peroxisome] -> L-carnitine [peroxisome] + linoleic-carnitine [cytosol] | several | - | - | 14598172, 1735445, 18406340, 1988962, 2351134, 2355017, 6361812, 7892212, 8132483
MAR09959: Transport of Linoleyl Carnitine, Sodium Symport | linoleic-carnitine [cytosol] + Na+ [cytosol] <-> Na+ [extracellular] + linoleic-carnitine [extracellular] | several | 3.1.1.4 | - | -
MAR11273: Transport of Linoleyl Carnitine | linoleic-carnitine [extracellular] -> linoleic-carnitine [cytosol] | several | - | - | - Closed in the default model.
MAR10383: Transport of Linoleyl Carnitine, Diffusion | linoleic-carnitine [cytosol] -> linoleic-carnitine [extracellular] | several | - | - | - Closed in the default model.
MAR02280: Facilitated Diffusion | L-carnitine [cytosol] + arachidonyl-carnitine [peroxisome] -> arachidonyl-carnitine [cytosol] + L-carnitine [peroxisome] | several | - | - | 14598172, 1735445, 18406340, 1988962, 2351134, 2355017, 6361812, 7892212, 8132483
MAR02431: Utilized Transport | L-carnitine [endoplasmic reticulum] + oleate [cytosol] <-> L-carnitine [cytosol] + oleate [endoplasmic reticulum] | several | - | - | 17466261
MAR02432: Utilized Transport | L-carnitine [endoplasmic reticulum] + stearidonic acid [cytosol] <-> L-carnitine [cytosol] + stearidonic acid [endoplasmic reticulum] | several | - | - | 17466261
MAR02473: Utilized Transport | gamma-linolenate [endoplasmic reticulum] + L-carnitine [cytosol] -> gamma-linolenate [cytosol] + L-carnitine [endoplasmic reticulum] | several | - | - | 17466261 Closed in the default model.
MAR00403 | ATP [cytosol] + gamma-linolenate [cytosol] + H2O [cytosol] -> ADP [cytosol] + gamma-linolenate [extracellular] + H+ [cytosol] + Pi [cytosol] | several | - | ABCA1 | 16858612
MAR00400 | gamma-linolenate [extracellular] -> gamma-linolenate [cytosol] | several | - | SLC27A6 or FABP3 or SLC27A1 or CD36 or SLC27A3 or FABP2 or FABP1 or FABP7 or FABP5 or SLC27A4 or FABP6 or FABP4 or FABP12 or FABP9 | 12883891, 12856180, 11023036, 1554704, 18021224, 4553030, 793184, 8725559, 8781017, 12739169 Closed in the default model.
MAR02471: Utilized Transport | L-carnitine [endoplasmic reticulum] + linoleate [cytosol] -> L-carnitine [cytosol] + linoleate [endoplasmic reticulum] | several | - | - | 17466261 Closed in the default model.
MAR02474: Utilized Transport | L-carnitine [cytosol] + linolenate [endoplasmic reticulum] -> L-carnitine [endoplasmic reticulum] + linolenate [cytosol] | several | - | - | 17466261 Closed in the default model.
MAR02476: Utilized Transport | L-carnitine [endoplasmic reticulum] + palmitolate [cytosol] -> L-carnitine [cytosol] + palmitolate [endoplasmic reticulum] | several | - | - | 17466261 Closed in the default model.
MAR02477: Utilized Transport | dihomo-gamma-linolenate [endoplasmic reticulum] + L-carnitine [cytosol] -> dihomo-gamma-linolenate [cytosol] + L-carnitine [endoplasmic reticulum] | several | - | - | 17466261 Closed in the default model.
MAR00407 | ATP [cytosol] + dihomo-gamma-linolenate [cytosol] + H2O [cytosol] -> ADP [cytosol] + dihomo-gamma-linolenate [extracellular] + H+ [cytosol] + Pi [cytosol] | several | - | ABCA1 | 16858612
MAR00404 | dihomo-gamma-linolenate [extracellular] -> dihomo-gamma-linolenate [cytosol] | several | - | SLC27A6 or FABP3 or SLC27A1 or CD36 or SLC27A3 or FABP2 or FABP1 or FABP7 or FABP5 or SLC27A4 or FABP6 or FABP4 or FABP12 or FABP9 | 12856180, 12883891, 11023036, 1554704, 18021224, 4553030, 793184, 8725559, 8781017, 12739169
MAR11303: Transport of Hexadecenoate (N-C16:1) via Carnitine Antiport | L-carnitine [extracellular] + palmitolate [cytosol] <-> L-carnitine [cytosol] + palmitolate [extracellular] | several | 2.7.8.27 | - | 22041191
MAR00225 | palmitolate [extracellular] -> palmitolate [cytosol] | several | - | SLC27A6 or FABP3 or SLC27A1 or CD36 or SLC27A3 or FABP2 or FABP1 or FABP7 or FABP5 or SLC27A4 or FABP6 or FABP4 or FABP12 or FABP9 | 12856180, 12883891, 11023036, 1554704, 18021224, 4553030, 793184, 8725559, 8781017, 12739169 Closed in the default model.
MAR00231 | ATP [cytosol] + H2O [cytosol] + palmitolate [cytosol] -> ADP [cytosol] + H+ [cytosol] + palmitolate [extracellular] + Pi [cytosol] | several | - | ABCA1 | 16858612
MAR00351 | ATP [cytosol] + H2O [cytosol] + linolenate [cytosol] -> ADP [cytosol] + H+ [cytosol] + linolenate [extracellular] + Pi [cytosol] | several | - | ABCA1 | 16858612
MAR00348 | linolenate [extracellular] -> linolenate [cytosol] | several | - | SLC27A6 or FABP3 or SLC27A1 or CD36 or SLC27A3 or FABP2 or FABP1 or FABP7 or FABP5 or SLC27A4 or FABP6 or FABP4 or FABP12 or FABP9 | 12883891, 12856180, 11023036, 1554704, 18021224, 4553030, 793184, 8725559, 8781017, 12739169
MAR07155: Transport of Octadecenoyl Coeznyme A into the Enterocytes | 2 oleate [cytosol] <-> 2 oleate [endoplasmic reticulum] | several | - | FABP1 | 9555061, 18511927, 9054409, 9082452, 19019918
MAR01435: Palmitate Er Export | palmitate [endoplasmic reticulum] -> palmitate [cytosol] | several | - | - | -
MAR00224 | ATP [cytosol] + H2O [cytosol] + palmitate [cytosol] -> ADP [cytosol] + H+ [cytosol] + palmitate [extracellular] + Pi [cytosol] | several | - | ABCA1 | 16858612
MAR00216 | palmitate [extracellular] -> palmitate [cytosol] | several | - | SLC27A6 or FABP3 or SLC27A1 or CD36 or SLC27A3 or FABP2 or FABP1 or FABP7 or FABP5 or SLC27A4 or FABP6 or FABP4 or FABP12 or FABP9 | 12883891, 12856180, 11023036, 1554704, 18021224, 4553030, 793184, 8725559, 8781017, 12739169 Closed in the default model.
MAR02425: ATP-Binding Cassette (ABC) Tcdb:3.A.1.203.3 | ATP [cytosol] + H2O [cytosol] + palmitate [cytosol] -> ADP [cytosol] + H+ [cytosol] + palmitate [peroxisome] + Pi [cytosol] | several | - | ABCD1 | 18619829
MAR09678 | palmitate [peroxisome] -> palmitate [cytosol] | several | - | - | -
MAR08939 | Na+ [extracellular] + palmitate [extracellular] -> Na+ [cytosol] + palmitate [cytosol] | several | 6.2.1.- | SLC27A6 or SLC27A1 or SLC27A3 or SLC27A4 | - Closed in the default model.
MAR07157: Transport of Hexadecanoate | ATP [cytosol] + CoA [cytosol] + palmitate [extracellular] -> AMP [cytosol] + palmitoyl-CoA [cytosol] + PPi [cytosol] | several | - | SLC27A4 | 10518211, 20086080, 12856180, 26635907
MAR03011 | ATP [cytosol] + H2O [cytosol] + palmitoyl-CoA [cytosol] -> ADP [cytosol] + H+ [cytosol] + palmitoyl-CoA [peroxisome] + Pi [cytosol] | several | - | IDH3G or PDZD4 or ABCD1 or SLC6A8 or PNCK or DUSP9 or SSR4 or SRPK3 or BCAP31 or PLXNB3 or L1CAM | 18619829 Closed in the default model.
MAR01633: Fatty Acid Intracellular Transport | palmitoyl-CoA [cytosol] -> palmitoyl-CoA [peroxisome] | several | - | - | - Closed in the default model.
MAR07190: Transport of Palmitoyl Coenzyme A | 2 palmitoyl-CoA [cytosol] <-> 2 palmitoyl-CoA [endoplasmic reticulum] | several | - | FABP1 | 9555061, 18511927, 9054409, 9082452, 19019918
MAR06124 | arachidonate [extracellular] + HCO3- [cytosol] + S-glutathionyl-2-4-dinitrobenzene [cytosol] -> arachidonate [cytosol] + HCO3- [extracellular] + S-glutathionyl-2-4-dinitrobenzene [extracellular] | several | - | SLCO1B1 | 14579113, 11076396 Closed in the default model.
MAR06125 | arachidonate [extracellular] + HCO3- [cytosol] + S-glutathionyl-ethacrynic acid [cytosol] -> arachidonate [cytosol] + HCO3- [extracellular] + S-glutathionyl-ethacrynic acid [extracellular] | several | - | SLCO1B1 | 14579113, 11076396 Closed in the default model.
MAR08943 | arachidonate [extracellular] + Na+ [extracellular] -> arachidonate [cytosol] + Na+ [cytosol] | several | 6.2.1.- | SLC27A6 or SLC27A1 or SLC27A3 or SLC27A4 | - Closed in the default model.
MAR09870: Arachidonate (N-C18:1) Transport by FATP | arachidonate [extracellular] + ATP [cytosol] + CoA [cytosol] -> AMP [cytosol] + arachidonyl-CoA [cytosol] + PPi [cytosol] | several | - | SLC27A1 or SLC27A4 | -
MAR03014 | arachidonyl-CoA [cytosol] + ATP [cytosol] + H2O [cytosol] -> ADP [cytosol] + arachidonyl-CoA [peroxisome] + H+ [cytosol] + Pi [cytosol] | several | - | IDH3G or PDZD4 or ABCD1 or SLC6A8 or PNCK or DUSP9 or SSR4 or SRPK3 or BCAP31 or PLXNB3 or L1CAM | 18619829 Closed in the default model.
MAR00077: Fatty Acid Intracellular Transport | arachidonyl-CoA [cytosol] -> arachidonyl-CoA [peroxisome] | several | 2.3.1.21 | - | - Closed in the default model.
MAR08660 | cholate [extracellular] + 2 Na+ [extracellular] -> cholate [cytosol] + 2 Na+ [cytosol] | several | - | SLC10A1 or SLC10A2 | - Closed in the default model.
MAR01666 | cholate [mitochondria] -> cholate [cytosol] | several | 6.2.1.7 | SLC27A5 or SLC27A2 | 12543708
MAR01679 | 5beta-cholestane-3alpha,7alpha-diol [cytosol] -> 5beta-cholestane-3alpha,7alpha-diol [mitochondria] | several | - | - | 12543708 Closed in the default model.
MAR01694 | 3alpha,7alpha-dihydroxy-5beta-cholestanate [cytosol] <-> 3alpha,7alpha-dihydroxy-5beta-cholestanate [mitochondria] | several | 2.3.1.176, 2.3.1.16 | ACAA1 or HADHB or MYO5B or ACAA2 | 12543708
MAR00221: Lipid, Flip-Flop Intracellular Transport | 3alpha,7alpha-dihydroxy-5beta-cholestanate [mitochondria] <-> 3alpha,7alpha-dihydroxy-5beta-cholestanate [peroxisome] | several | 4.1.1.34 | - | 12840657
MAR01695 | 3alpha,7alpha-dihydroxy-5beta-cholestanate [cytosol] <-> 3alpha,7alpha-dihydroxy-5beta-cholestanate [endoplasmic reticulum] | several | - | - | 12543708
MAR01696 | 3alpha,7alpha-dihydroxy-5beta-cholestanate [cytosol] + ATP [cytosol] + H2O [cytosol] -> 3alpha,7alpha-dihydroxy-5beta-cholestanate [peroxisome] + ADP [cytosol] + H+ [cytosol] + Pi [cytosol] | several | - | ABCD3 | 17173541
MAR01701 | 25(R)DHCA-CoA [cytosol] <-> 25(R)DHCA-CoA [peroxisome] | several | - | - | 12543708
MAR01702 | 25(R)DHCA-CoA [endoplasmic reticulum] + 2 ATP [endoplasmic reticulum] + 2 H2O [endoplasmic reticulum] -> 25(R)DHCA-CoA [peroxisome] + 2 ADP [endoplasmic reticulum] + 2 H+ [endoplasmic reticulum] + 2 Pi [endoplasmic reticulum] | several | - | - | 12543708, 17034878 Closed in the default model.
MAR01717 | chenodeoxycholoyl-CoA [cytosol] <-> chenodeoxycholoyl-CoA [peroxisome] | several | - | - | 10884298, 6469982
MAR01725 | chenodeoxycholoyl-CoA [cytosol] <-> chenodeoxycholoyl-CoA [endoplasmic reticulum] | several | - | - | 10884298, 6469982
MAR01744 | 5beta-cholestan-3alpha,7alpha,12alpha,24(S)-tetrol [cytosol] -> 5beta-cholestan-3alpha,7alpha,12alpha,24(S)-tetrol [mitochondria] | several | - | - | 12543708
MAR01745 | 5beta-cholestan-3alpha,7alpha,24(S)-triol [cytosol] -> 5beta-cholestan-3alpha,7alpha,24(S)-triol [mitochondria] | several | - | - | 12543708
MAR01752 | tetraHCA [mitochondria] -> tetraHCA [cytosol] | several | - | - | 12543708
MAR01753 | 3,7,24THCA [mitochondria] -> 3,7,24THCA [cytosol] | several | - | - | 12543708
MAR01758 | 25(R)TetraHCA-CoA [cytosol] -> 25(R)TetraHCA-CoA [peroxisome] | several | - | - | 12543708
MAR01759 | 3,7,24THCA-CoA [cytosol] -> 3,7,24THCA-CoA [peroxisome] | several | - | - | 12543708
MAR01764 | 27-hydroxycholesterol [cytosol] <-> 27-hydroxycholesterol [mitochondria] | several | - | - | -
MAR01772 | 5beta-cholestane-3alpha,7alpha,12alpha,26-tetrol [cytosol] -> 5beta-cholestane-3alpha,7alpha,12alpha,26-tetrol [mitochondria] | several | - | - | 12543708 Closed in the default model.
MAR01774 | 5beta-cholestane-3alpha,7alpha,26-triol [cytosol] -> 5beta-cholestane-3alpha,7alpha,26-triol [mitochondria] | several | - | - | 12543708 Closed in the default model.
MAR01854 | chenodiol [cytosol] <-> chenodiol [endoplasmic reticulum] | several | - | - | 15975683
MAR01857 | 2 ATP [peroxisome] + 2 H2O [peroxisome] + taurocholate [peroxisome] -> 2 ADP [peroxisome] + 2 H+ [peroxisome] + 2 Pi [peroxisome] + taurocholate [extracellular] | several | - | - | 12663868, 14716480, 15209530, 15297262, 1599411, 17416343, 9068608 Closed in the default model.
MAR01855 | Na+ [extracellular] + taurocholate [extracellular] -> Na+ [cytosol] + taurocholate [cytosol] | several | - | SLC10A1 | 6469982 Closed in the default model.
MAR09906: Bile Acid Transport by ABCa8 | ATP [cytosol] + H2O [cytosol] + taurocholate [extracellular] -> ADP [cytosol] + H+ [cytosol] + Pi [cytosol] + taurocholate [cytosol] | several | - | ABCA8 | - Closed in the default model.
MAR01861 | 2 ATP [peroxisome] + 2 H2O [peroxisome] + taurochenodeoxycholate [peroxisome] -> 2 ADP [peroxisome] + 2 H+ [peroxisome] + 2 Pi [peroxisome] + taurochenodeoxycholate [extracellular] | several | - | - | 15297262, 17416343 Closed in the default model.
MAR01733: Bile Acid Intracellular Transport | taurochenodeoxycholate [extracellular] <-> taurochenodeoxycholate [cytosol] | several | 4.2.1.17 | - | -
MAR01734: Bile Acid Intracellular Transport | taurochenodeoxycholate [peroxisome] <-> taurochenodeoxycholate [cytosol] | several | - | - | -
MAR04271 | NADH [mitochondria] + NADP+ [mitochondria] + H+ [inner mitochondria] -> H+ [mitochondria] + NAD+ [mitochondria] + NADPH [mitochondria] | several | 1.6.1.1, 1.6.1.2 | NNT | 10216162, 12223207 Closed in the default model.
MAR00004 | 1-acylglycerol-chylomicron pool [extracellular] -> 1-acylglycerol-chylomicron pool [cytosol] | several | - | - | - Closed in the default model.
MAR00015 | NEFA blood pool in -> 0.0048 (10Z)-heptadecenoic acid + 0.0016 (11Z,14Z)-eicosadienoic acid + 0.0016 (11Z,14Z,17Z)-eicosatrienoic acid + 0.0001 (13Z)-eicosenoic acid + 0.0001 (13Z)-octadecenoic acid + 0.0001 (13Z,16Z)-docosadienoic acid + 0.0001 (4Z,7Z,10Z,13Z,16Z)-DPA + 0.0001 (6Z,9Z)-octadecadienoic acid + 0.0001 (6Z,9Z,12Z,15Z,18Z)-TPA + 0.0001 (6Z,9Z,12Z,15Z,18Z,21Z)-THA + 0.0001 (7Z)-octadecenoic acid + 0.0001 (7Z)-tetradecenoic acid + 0.0001 (9E)-tetradecenoic acid + 0.0001 (9Z,12Z,15Z,18Z)-TTA + 0.0001 (9Z,12Z,15Z,18Z,21Z)-TPA + 0.0001 10,13,16,19-docosatetraenoic acid + 0.0001 10,13,16-docosatriynoic acid + 0.0001 12,15,18,21-tetracosatetraenoic acid + 0.0001 13,16,19-docosatrienoic acid + 0.0001 7-palmitoleic acid + 0.0001 8,11-eicosadienoic acid + 0.0001 9-eicosenoic acid + 0.0001 9-heptadecylenic acid + 0.0017 adrenic acid + 0.0137 arachidonate + 0.0007 behenic acid + 0.0005 cerotic acid + 0.0001 cis-cetoleic acid + 0.0002 cis-erucic acid + 0.0001 cis-gondoic acid + 0.0001 cis-vaccenic acid + 0.0046 DHA + 0.0025 dihomo-gamma-linolenate + 0.0019 DPA + 0.0011 eicosanoate + 0.0001 elaidate + 0.002 EPA + 0.0048 gamma-linolenate + 0.0001 henicosanoic acid + 0.0034 lauric acid + 0.0012 lignocerate + 0.071 linoleate + 0.0005 linolenate + 0.0056 margaric acid + 0.0005 mead acid + 0.0283 myristic acid + 0.0003 nervonic acid + 0.0001 nonadecylic acid + 0.3746 oleate + 0.0001 omega-3-arachidonic acid + 0.2949 palmitate + 0.0686 palmitolate + 0.003 pentadecylic acid + 0.0001 physeteric acid + 0.1031 stearate + 0.0001 stearidonic acid + 0.0002 tricosanoic acid + 0.0001 tridecylic acid + 0.0001 ximenic acid | extracellular | - | - | - Closed in the default model.
MAR00240 | (10Z)-heptadecenoic acid [extracellular] -> (10Z)-heptadecenoic acid [cytosol] | several | - | SLC27A6 or FABP3 or SLC27A1 or CD36 or SLC27A3 or FABP2 or FABP1 or FABP7 or FABP5 or SLC27A4 or FABP6 or FABP4 or FABP12 or FABP9 | -
MAR00243 | (10Z)-heptadecenoic acid [cytosol] + ATP [cytosol] + H2O [cytosol] -> (10Z)-heptadecenoic acid [extracellular] + ADP [cytosol] + H+ [cytosol] + Pi [cytosol] | several | - | ABCA1 | -
MAR00428 | (11Z,14Z)-eicosadienoic acid [extracellular] -> (11Z,14Z)-eicosadienoic acid [cytosol] | several | - | SLC27A6 or FABP3 or SLC27A1 or CD36 or SLC27A3 or FABP2 or FABP1 or FABP7 or FABP5 or SLC27A4 or FABP6 or FABP4 or FABP12 or FABP9 | -
MAR00431 | (11Z,14Z)-eicosadienoic acid [cytosol] + ATP [cytosol] + H2O [cytosol] -> (11Z,14Z)-eicosadienoic acid [extracellular] + ADP [cytosol] + H+ [cytosol] + Pi [cytosol] | several | - | ABCA1 | -
MAR00380 | (11Z,14Z,17Z)-eicosatrienoic acid [extracellular] -> (11Z,14Z,17Z)-eicosatrienoic acid [cytosol] | several | - | SLC27A6 or FABP3 or SLC27A1 or CD36 or SLC27A3 or FABP2 or FABP1 or FABP7 or FABP5 or SLC27A4 or FABP6 or FABP4 or FABP12 or FABP9 | -
MAR00383 | (11Z,14Z,17Z)-eicosatrienoic acid [cytosol] + ATP [cytosol] + H2O [cytosol] -> (11Z,14Z,17Z)-eicosatrienoic acid [extracellular] + ADP [cytosol] + H+ [cytosol] + Pi [cytosol] | several | - | ABCA1 | -
MAR00288 | (13Z)-eicosenoic acid [extracellular] -> (13Z)-eicosenoic acid [cytosol] | several | - | SLC27A6 or FABP3 or SLC27A1 or CD36 or SLC27A3 or FABP2 or FABP1 or FABP7 or FABP5 or SLC27A4 or FABP6 or FABP4 or FABP12 or FABP9 | -
MAR00291 | (13Z)-eicosenoic acid [cytosol] + ATP [cytosol] + H2O [cytosol] -> (13Z)-eicosenoic acid [extracellular] + ADP [cytosol] + H+ [cytosol] + Pi [cytosol] | several | - | ABCA1 | -
MAR00254 | (13Z)-octadecenoic acid [extracellular] -> (13Z)-octadecenoic acid [cytosol] | several | - | SLC27A6 or FABP3 or SLC27A1 or CD36 or SLC27A3 or FABP2 or FABP1 or FABP7 or FABP5 or SLC27A4 or FABP6 or FABP4 or FABP12 or FABP9 | -
MAR00257 | (13Z)-octadecenoic acid [cytosol] + ATP [cytosol] + H2O [cytosol] -> (13Z)-octadecenoic acid [extracellular] + ADP [cytosol] + H+ [cytosol] + Pi [cytosol] | several | - | ABCA1 | -
MAR00432 | (13Z,16Z)-docosadienoic acid [extracellular] -> (13Z,16Z)-docosadienoic acid [cytosol] | several | - | SLC27A6 or FABP3 or SLC27A1 or CD36 or SLC27A3 or FABP2 or FABP1 or FABP7 or FABP5 or SLC27A4 or FABP6 or FABP4 or FABP12 or FABP9 | -
MAR00435 | (13Z,16Z)-docosadienoic acid [cytosol] + ATP [cytosol] + H2O [cytosol] -> (13Z,16Z)-docosadienoic acid [extracellular] + ADP [cytosol] + H+ [cytosol] + Pi [cytosol] | several | - | ABCA1 | -
MAR00424 | (4Z,7Z,10Z,13Z,16Z)-DPA [extracellular] -> (4Z,7Z,10Z,13Z,16Z)-DPA [cytosol] | several | - | SLC27A6 or FABP3 or SLC27A1 or CD36 or SLC27A3 or FABP2 or FABP1 or FABP7 or FABP5 or SLC27A4 or FABP6 or FABP4 or FABP12 or FABP9 | -
MAR00427 | (4Z,7Z,10Z,13Z,16Z)-DPA [cytosol] + ATP [cytosol] + H2O [cytosol] -> (4Z,7Z,10Z,13Z,16Z)-DPA [extracellular] + ADP [cytosol] + H+ [cytosol] + Pi [cytosol] | several | - | ABCA1 | -
MAR00274 | (6Z,9Z)-octadecadienoic acid [extracellular] -> (6Z,9Z)-octadecadienoic acid [cytosol] | several | - | SLC27A6 or FABP3 or SLC27A1 or CD36 or SLC27A3 or FABP2 or FABP1 or FABP7 or FABP5 or SLC27A4 or FABP6 or FABP4 or FABP12 or FABP9 | -
MAR00277 | (6Z,9Z)-octadecadienoic acid [cytosol] + ATP [cytosol] + H2O [cytosol] -> (6Z,9Z)-octadecadienoic acid [extracellular] + ADP [cytosol] + H+ [cytosol] + Pi [cytosol] | several | - | ABCA1 | -
MAR00420 | (6Z,9Z,12Z,15Z,18Z)-TPA [extracellular] -> (6Z,9Z,12Z,15Z,18Z)-TPA [cytosol] | several | - | SLC27A6 or FABP3 or SLC27A1 or CD36 or SLC27A3 or FABP2 or FABP1 or FABP7 or FABP5 or SLC27A4 or FABP6 or FABP4 or FABP12 or FABP9 | -
MAR00423 | (6Z,9Z,12Z,15Z,18Z)-TPA [cytosol] + ATP [cytosol] + H2O [cytosol] -> (6Z,9Z,12Z,15Z,18Z)-TPA [extracellular] + ADP [cytosol] + H+ [cytosol] + Pi [cytosol] | several | - | ABCA1 | -
MAR00372 | (6Z,9Z,12Z,15Z,18Z,21Z)-THA [extracellular] -> (6Z,9Z,12Z,15Z,18Z,21Z)-THA [cytosol] | several | - | SLC27A6 or FABP3 or SLC27A1 or CD36 or SLC27A3 or FABP2 or FABP1 or FABP7 or FABP5 or SLC27A4 or FABP6 or FABP4 or FABP12 or FABP9 | -
MAR00375 | (6Z,9Z,12Z,15Z,18Z,21Z)-THA [cytosol] + ATP [cytosol] + H2O [cytosol] -> (6Z,9Z,12Z,15Z,18Z,21Z)-THA [extracellular] + ADP [cytosol] + H+ [cytosol] + Pi [cytosol] | several | - | ABCA1 | -
MAR00270 | (7Z)-octadecenoic acid [extracellular] -> (7Z)-octadecenoic acid [cytosol] | several | - | SLC27A6 or FABP3 or SLC27A1 or CD36 or SLC27A3 or FABP2 or FABP1 or FABP7 or FABP5 or SLC27A4 or FABP6 or FABP4 or FABP12 or FABP9 | -
MAR00273 | (7Z)-octadecenoic acid [cytosol] + ATP [cytosol] + H2O [cytosol] -> (7Z)-octadecenoic acid [extracellular] + ADP [cytosol] + H+ [cytosol] + Pi [cytosol] | several | - | ABCA1 | -
MAR00203 | (7Z)-tetradecenoic acid [extracellular] -> (7Z)-tetradecenoic acid [cytosol] | several | - | SLC27A6 or FABP3 or SLC27A1 or CD36 or SLC27A3 or FABP2 or FABP1 or FABP7 or FABP5 or SLC27A4 or FABP6 or FABP4 or FABP12 or FABP9 | -
MAR00207 | (7Z)-tetradecenoic acid [cytosol] + ATP [cytosol] + H2O [cytosol] -> (7Z)-tetradecenoic acid [extracellular] + ADP [cytosol] + H+ [cytosol] + Pi [cytosol] | several | - | ABCA1 | -
MAR00199 | (9E)-tetradecenoic acid [extracellular] -> (9E)-tetradecenoic acid [cytosol] | several | - | SLC27A6 or FABP3 or SLC27A1 or CD36 or SLC27A3 or FABP2 or FABP1 or FABP7 or FABP5 or SLC27A4 or FABP6 or FABP4 or FABP12 or FABP9 | -
MAR00202 | (9E)-tetradecenoic acid [cytosol] + ATP [cytosol] + H2O [cytosol] -> (9E)-tetradecenoic acid [extracellular] + ADP [cytosol] + H+ [cytosol] + Pi [cytosol] | several | - | ABCA1 | -
MAR00416 | (9Z,12Z,15Z,18Z)-TTA [extracellular] -> (9Z,12Z,15Z,18Z)-TTA [cytosol] | several | - | SLC27A6 or FABP3 or SLC27A1 or CD36 or SLC27A3 or FABP2 or FABP1 or FABP7 or FABP5 or SLC27A4 or FABP6 or FABP4 or FABP12 or FABP9 | -
MAR00419 | (9Z,12Z,15Z,18Z)-TTA [cytosol] + ATP [cytosol] + H2O [cytosol] -> (9Z,12Z,15Z,18Z)-TTA [extracellular] + ADP [cytosol] + H+ [cytosol] + Pi [cytosol] | several | - | ABCA1 | -
MAR00368 | (9Z,12Z,15Z,18Z,21Z)-TPA [extracellular] -> (9Z,12Z,15Z,18Z,21Z)-TPA [cytosol] | several | - | SLC27A6 or FABP3 or SLC27A1 or CD36 or SLC27A3 or FABP2 or FABP1 or FABP7 or FABP5 or SLC27A4 or FABP6 or FABP4 or FABP12 or FABP9 | -
MAR00371 | (9Z,12Z,15Z,18Z,21Z)-TPA [cytosol] + ATP [cytosol] + H2O [cytosol] -> (9Z,12Z,15Z,18Z,21Z)-TPA [extracellular] + ADP [cytosol] + H+ [cytosol] + Pi [cytosol] | several | - | ABCA1 | -
MAR00388 | 10,13,16,19-docosatetraenoic acid [extracellular] -> 10,13,16,19-docosatetraenoic acid [cytosol] | several | - | SLC27A6 or FABP3 or SLC27A1 or CD36 or SLC27A3 or FABP2 or FABP1 or FABP7 or FABP5 or SLC27A4 or FABP6 or FABP4 or FABP12 or FABP9 | -
MAR00391 | 10,13,16,19-docosatetraenoic acid [cytosol] + ATP [cytosol] + H2O [cytosol] -> 10,13,16,19-docosatetraenoic acid [extracellular] + ADP [cytosol] + H+ [cytosol] + Pi [cytosol] | several | - | ABCA1 | -
MAR00436 | 10,13,16-docosatriynoic acid [extracellular] -> 10,13,16-docosatriynoic acid [cytosol] | several | - | SLC27A6 or FABP3 or SLC27A1 or CD36 or SLC27A3 or FABP2 or FABP1 or FABP7 or FABP5 or SLC27A4 or FABP6 or FABP4 or FABP12 or FABP9 | -
MAR00439 | 10,13,16-docosatriynoic acid [cytosol] + ATP [cytosol] + H2O [cytosol] -> 10,13,16-docosatriynoic acid [extracellular] + ADP [cytosol] + H+ [cytosol] + Pi [cytosol] | several | - | ABCA1 | -
MAR00392 | 12,15,18,21-tetracosatetraenoic acid [extracellular] -> 12,15,18,21-tetracosatetraenoic acid [cytosol] | several | - | SLC27A6 or FABP3 or SLC27A1 or CD36 or SLC27A3 or FABP2 or FABP1 or FABP7 or FABP5 or SLC27A4 or FABP6 or FABP4 or FABP12 or FABP9 | -
MAR00395 | 12,15,18,21-tetracosatetraenoic acid [cytosol] + ATP [cytosol] + H2O [cytosol] -> 12,15,18,21-tetracosatetraenoic acid [extracellular] + ADP [cytosol] + H+ [cytosol] + Pi [cytosol] | several | - | ABCA1 | -
MAR00384 | 13,16,19-docosatrienoic acid [extracellular] -> 13,16,19-docosatrienoic acid [cytosol] | several | - | SLC27A6 or FABP3 or SLC27A1 or CD36 or SLC27A3 or FABP2 or FABP1 or FABP7 or FABP5 or SLC27A4 or FABP6 or FABP4 or FABP12 or FABP9 | -
MAR00387 | 13,16,19-docosatrienoic acid [cytosol] + ATP [cytosol] + H2O [cytosol] -> 13,16,19-docosatrienoic acid [extracellular] + ADP [cytosol] + H+ [cytosol] + Pi [cytosol] | several | - | ABCA1 | -
MAR00232 | 7-palmitoleic acid [extracellular] -> 7-palmitoleic acid [cytosol] | several | - | SLC27A6 or FABP3 or SLC27A1 or CD36 or SLC27A3 or FABP2 or FABP1 or FABP7 or FABP5 or SLC27A4 or FABP6 or FABP4 or FABP12 or FABP9 | -
MAR00235 | 7-palmitoleic acid [cytosol] + ATP [cytosol] + H2O [cytosol] -> 7-palmitoleic acid [extracellular] + ADP [cytosol] + H+ [cytosol] + Pi [cytosol] | several | - | ABCA1 | -
MAR00300 | 8,11-eicosadienoic acid [extracellular] -> 8,11-eicosadienoic acid [cytosol] | several | - | SLC27A6 or FABP3 or SLC27A1 or CD36 or SLC27A3 or FABP2 or FABP1 or FABP7 or FABP5 or SLC27A4 or FABP6 or FABP4 or FABP12 or FABP9 | -
MAR00303 | 8,11-eicosadienoic acid [cytosol] + ATP [cytosol] + H2O [cytosol] -> 8,11-eicosadienoic acid [extracellular] + ADP [cytosol] + H+ [cytosol] + Pi [cytosol] | several | - | ABCA1 | -
MAR00296 | 9-eicosenoic acid [extracellular] -> 9-eicosenoic acid [cytosol] | several | - | SLC27A6 or FABP3 or SLC27A1 or CD36 or SLC27A3 or FABP2 or FABP1 or FABP7 or FABP5 or SLC27A4 or FABP6 or FABP4 or FABP12 or FABP9 | -
MAR00299 | 9-eicosenoic acid [cytosol] + ATP [cytosol] + H2O [cytosol] -> 9-eicosenoic acid [extracellular] + ADP [cytosol] + H+ [cytosol] + Pi [cytosol] | several | - | ABCA1 | -
MAR00244 | 9-heptadecylenic acid [extracellular] -> 9-heptadecylenic acid [cytosol] | several | - | SLC27A6 or FABP3 or SLC27A1 or CD36 or SLC27A3 or FABP2 or FABP1 or FABP7 or FABP5 or SLC27A4 or FABP6 or FABP4 or FABP12 or FABP9 | -
MAR00247 | 9-heptadecylenic acid [cytosol] + ATP [cytosol] + H2O [cytosol] -> 9-heptadecylenic acid [extracellular] + ADP [cytosol] + H+ [cytosol] + Pi [cytosol] | several | - | ABCA1 | -
MAR00412 | adrenic acid [extracellular] -> adrenic acid [cytosol] | several | - | SLC27A6 or FABP3 or SLC27A1 or CD36 or SLC27A3 or FABP2 or FABP1 or FABP7 or FABP5 or SLC27A4 or FABP6 or FABP4 or FABP12 or FABP9 | -
MAR00415 | adrenic acid [cytosol] + ATP [cytosol] + H2O [cytosol] -> ADP [cytosol] + adrenic acid [extracellular] + H+ [cytosol] + Pi [cytosol] | several | - | ABCA1 | -
MAR08944 | adrenic acid [extracellular] + Na+ [extracellular] -> adrenic acid [cytosol] + Na+ [cytosol] | several | 6.2.1.- | SLC27A6 or SLC27A1 or SLC27A3 or SLC27A4 | - Closed in the default model.
MAR00312 | behenic acid [extracellular] -> behenic acid [cytosol] | several | - | SLC27A6 or FABP3 or SLC27A1 or CD36 or SLC27A3 or FABP2 or FABP1 or FABP7 or FABP5 or SLC27A4 or FABP6 or FABP4 or FABP12 or FABP9 | -
MAR00317 | ATP [cytosol] + behenic acid [cytosol] + H2O [cytosol] -> ADP [cytosol] + behenic acid [extracellular] + H+ [cytosol] + Pi [cytosol] | several | - | ABCA1 | -
MAR00340 | cerotic acid [extracellular] -> cerotic acid [cytosol] | several | - | SLC27A6 or FABP3 or SLC27A1 or CD36 or SLC27A3 or FABP2 or FABP1 or FABP7 or FABP5 or SLC27A4 or FABP6 or FABP4 or FABP12 or FABP9 | -
MAR00343 | ATP [cytosol] + cerotic acid [cytosol] + H2O [cytosol] -> ADP [cytosol] + cerotic acid [extracellular] + H+ [cytosol] + Pi [cytosol] | several | - | ABCA1 | -
MAR00322 | cis-cetoleic acid [extracellular] -> cis-cetoleic acid [cytosol] | several | - | SLC27A6 or FABP3 or SLC27A1 or CD36 or SLC27A3 or FABP2 or FABP1 or FABP7 or FABP5 or SLC27A4 or FABP6 or FABP4 or FABP12 or FABP9 | -
MAR00325 | ATP [cytosol] + cis-cetoleic acid [cytosol] + H2O [cytosol] -> ADP [cytosol] + cis-cetoleic acid [extracellular] + H+ [cytosol] + Pi [cytosol] | several | - | ABCA1 | -
MAR00318 | cis-erucic acid [extracellular] -> cis-erucic acid [cytosol] | several | - | SLC27A6 or FABP3 or SLC27A1 or CD36 or SLC27A3 or FABP2 or FABP1 or FABP7 or FABP5 or SLC27A4 or FABP6 or FABP4 or FABP12 or FABP9 | -
MAR00321 | ATP [cytosol] + cis-erucic acid [cytosol] + H2O [cytosol] -> ADP [cytosol] + cis-erucic acid [extracellular] + H+ [cytosol] + Pi [cytosol] | several | - | ABCA1 | -
MAR00292 | cis-gondoic acid [extracellular] -> cis-gondoic acid [cytosol] | several | - | SLC27A6 or FABP3 or SLC27A1 or CD36 or SLC27A3 or FABP2 or FABP1 or FABP7 or FABP5 or SLC27A4 or FABP6 or FABP4 or FABP12 or FABP9 | -
MAR00295 | ATP [cytosol] + cis-gondoic acid [cytosol] + H2O [cytosol] -> ADP [cytosol] + cis-gondoic acid [extracellular] + H+ [cytosol] + Pi [cytosol] | several | - | ABCA1 | -
MAR11577: Transport of 11-Cis-Eicosenoate, Active | ATP [cytosol] + cis-gondoic acid [extracellular] + H2O [cytosol] -> ADP [cytosol] + cis-gondoic acid [cytosol] + H+ [cytosol] + Pi [cytosol] | several | - | SLC27A5 or SLC27A6 or SLC27A1 or SLC27A2 or SLC27A3 or SLC27A4 | 16868315, 17901542, 16357361, 17495600 Closed in the default model.
MAR00258 | cis-vaccenic acid [extracellular] -> cis-vaccenic acid [cytosol] | several | - | SLC27A6 or FABP3 or SLC27A1 or CD36 or SLC27A3 or FABP2 or FABP1 or FABP7 or FABP5 or SLC27A4 or FABP6 or FABP4 or FABP12 or FABP9 | - Closed in the default model.
MAR00261 | ATP [cytosol] + cis-vaccenic acid [cytosol] + H2O [cytosol] -> ADP [cytosol] + cis-vaccenic acid [extracellular] + H+ [cytosol] + Pi [cytosol] | several | - | ABCA1 | -
MAR00376 | DHA [extracellular] -> DHA [cytosol] | several | - | SLC27A6 or FABP3 or SLC27A1 or CD36 or SLC27A3 or FABP2 or FABP1 or FABP7 or FABP5 or SLC27A4 or FABP6 or FABP4 or FABP12 or FABP9 | - Closed in the default model.
MAR00379 | ATP [cytosol] + DHA [cytosol] + H2O [cytosol] -> ADP [cytosol] + DHA [extracellular] + H+ [cytosol] + Pi [cytosol] | several | - | ABCA1 | -
MAR08945 | DHA [extracellular] + Na+ [extracellular] -> DHA [cytosol] + Na+ [cytosol] | several | 6.2.1.- | SLC27A6 or SLC27A1 or SLC27A3 or SLC27A4 | - Closed in the default model.
MAR00364 | DPA [extracellular] -> DPA [cytosol] | several | - | SLC27A6 or FABP3 or SLC27A1 or CD36 or SLC27A3 or FABP2 or FABP1 or FABP7 or FABP5 or SLC27A4 or FABP6 or FABP4 or FABP12 or FABP9 | -
MAR00367 | ATP [cytosol] + DPA [cytosol] + H2O [cytosol] -> ADP [cytosol] + DPA [extracellular] + H+ [cytosol] + Pi [cytosol] | several | - | ABCA1 | -
MAR00282 | eicosanoate [extracellular] -> eicosanoate [cytosol] | several | - | SLC27A6 or FABP3 or SLC27A1 or CD36 or SLC27A3 or FABP2 or FABP1 or FABP7 or FABP5 or SLC27A4 or FABP6 or FABP4 or FABP12 or FABP9 | - Closed in the default model.
MAR00287 | ATP [cytosol] + eicosanoate [cytosol] + H2O [cytosol] -> ADP [cytosol] + eicosanoate [extracellular] + H+ [cytosol] + Pi [cytosol] | several | - | ABCA1 | -
MAR08942 | eicosanoate [extracellular] + Na+ [extracellular] -> eicosanoate [cytosol] + Na+ [cytosol] | several | 6.2.1.- | SLC27A6 or SLC27A1 or SLC27A3 or SLC27A4 | -
MAR07807: Uptake of Arachidate | ATP [cytosol] + CoA [cytosol] + eicosanoate [extracellular] -> AMP [cytosol] + eicosanoyl-CoA [cytosol] + PPi [cytosol] | several | - | - | 10518211, 20086080, 12856180, 26635907
MAR00075: Fatty Acid Intracellular Transport | eicosanoyl-CoA [cytosol] <-> eicosanoyl-CoA [peroxisome] | several | - | - | -
MAR00266 | elaidate [extracellular] -> elaidate [cytosol] | several | - | SLC27A6 or FABP3 or SLC27A1 or CD36 or SLC27A3 or FABP2 or FABP1 or FABP7 or FABP5 or SLC27A4 or FABP6 or FABP4 or FABP12 or FABP9 | 12856180, 12883891, 11023036, 1554704, 18021224, 4553030, 793184, 8725559, 8781017, 12739169 Closed in the default model.
MAR00269 | ATP [cytosol] + elaidate [cytosol] + H2O [cytosol] -> ADP [cytosol] + elaidate [extracellular] + H+ [cytosol] + Pi [cytosol] | several | - | ABCA1 | 16858612
MAR00360 | EPA [extracellular] -> EPA [cytosol] | several | - | SLC27A6 or FABP3 or SLC27A1 or CD36 or SLC27A3 or FABP2 or FABP1 or FABP7 or FABP5 or SLC27A4 or FABP6 or FABP4 or FABP12 or FABP9 | -
MAR00363 | ATP [cytosol] + EPA [cytosol] + H2O [cytosol] -> ADP [cytosol] + EPA [extracellular] + H+ [cytosol] + Pi [cytosol] | several | - | ABCA1 | -
MAR02575 | EPA [cytosol] <-> EPA [peroxisome] | several | - | - | -
MAR02564 | EPA [cytosol] <-> EPA [nucleus] | several | - | - | -
MAR02585 | EPA + H+ + NADPH + O2 -> (18R)-HEPE + H2O + NADP+ | cytosol | 1.14.99.1 | PTGS2 or PTGS1 | -
MAR11792: Transport (ATP-Dependent) into Extracellular Space | (18R)-HEPE [cytosol] + ATP [cytosol] + H2O [cytosol] -> ADP [cytosol] + H+ [cytosol] + Pi [cytosol] + (18R)-HEPE [extracellular] | several | 3.6.3.44 | ABCC1 or ABCC4 | 18353444, 23945567
MAR02569 | EPA [cytosol] <-> EPA [endoplasmic reticulum] | several | - | - | -
MAR00308 | henicosanoic acid [extracellular] -> henicosanoic acid [cytosol] | several | - | SLC27A6 or FABP3 or SLC27A1 or CD36 or SLC27A3 or FABP2 or FABP1 or FABP7 or FABP5 or SLC27A4 or FABP6 or FABP4 or FABP12 or FABP9 | -
MAR00311 | ATP [cytosol] + H2O [cytosol] + henicosanoic acid [cytosol] -> ADP [cytosol] + H+ [cytosol] + henicosanoic acid [extracellular] + Pi [cytosol] | several | - | ABCA1 | -
MAR00187 | lauric acid [extracellular] -> lauric acid [cytosol] | several | - | SLC27A6 or FABP3 or SLC27A1 or CD36 or SLC27A3 or FABP2 or FABP1 or FABP7 or FABP5 or SLC27A4 or FABP6 or FABP4 or FABP12 or FABP9 | 12856180, 12883891, 11023036, 1554704, 18021224, 4553030, 793184, 8725559, 8781017, 12739169 Closed in the default model.
MAR00190 | ATP [cytosol] + H2O [cytosol] + lauric acid [cytosol] -> ADP [cytosol] + H+ [cytosol] + lauric acid [extracellular] + Pi [cytosol] | several | - | CA12 or CA2 or CA9 or CA14 or CA6 or CA1 or NAE1 or CA3 or ABCA1 or AP1G1 or CA4 or CA7 or CA5B or CA5A or CA8 or CA13 | 16858612